Lactobacillus sp. UBA5815 (Tjmoutinho/Lactobacillus), a genome-scale metabolic model of Lactobacillus sp. UBA5815: subsystems with one or two reactions
The model file names no subsystems; reactions are grouped by the subsystem or pathway that their identifiers have in BiGG, VMH, KEGG or MetaCyc, so a group may be only a fragment of its pathway.

Glyoxylate and dicarboxylate metabolism
- (R)-3-Hydroxybutanoyl-CoA <=> H2O + Crotonyl-CoA in the cytosol. (3R)-3-Hydroxybutanoyl-CoA hydro-lyase (EC 4.2.1.55), encoded by 1946731_._3_._peg_._325.
- H+ + Hydroxypyruvate <=> CO2 + Glycolaldehyde in the cytosol. hydroxypyruvate carboxy-lyase (glycolaldehyde-forming) (EC 4.1.1.40), encoded by 1946731_._3_._peg_._685.

Methane metabolism
- ATP + D-fructose-6-phosphate <=> ADP + H+ + D-fructose-1,6-bisphosphate in the cytosol. ATP:D-fructose-6-phosphate 1-phosphotransferase (EC 2.7.1.11), encoded by 1946731_._3_._peg_._456.
- D-fructose-1,6-bisphosphate <=> Glycerone-phosphate + Glyceraldehyde3-phosphate in the cytosol. D-fructose-1,6-bisphosphate D-glyceraldehyde-3-phosphate-lyase (glycerone-phosphate-forming) (EC 4.1.2.13), encoded by 1946731_._3_._peg_._433.

(aminomethyl)phosphonate degradation
- H2O + PPi => 2 Phosphate + H+ in the cytosol. diphosphate phosphohydrolase (EC 3.6.1.1), encoded by 1946731_._3_._peg_._160.

Phosphonate and phosphinate metabolism
- CTP + Ciliatine <=> PPi + H+ + CMPciliatine in the cytosol. CTP:ethanolamine-phosphate cytidylyltransferase (EC 2.7.7.14), encoded by 1946731_._3_._peg_._565.

Taurine and hypotaurine metabolism
- ATP + Acetate <=> ADP + Acetylphosphate in the cytosol. ATP:acetate phosphotransferase (EC 2.7.2.1, 2.7.2.15), encoded by 1946731_._3_._peg_._323.

Sphingolipid metabolism
- H2O + Sphingomyelin <=> H+ + Ceramide + Phosphocholine in the cytosol. Sphingomyelin cholinephosphohydrolase (EC 3.1.4.12), encoded by 1946731_._3_._peg_._453.
- Neu5Ac + Cerebroside <=> H2O + GM4 in the cytosol. Acylneuraminyl hydrolase (EC 3.2.1.18), encoded by 1946731_._3_._peg_._1007 or 1946731_._3_._peg_._1009.

glycerol degradation I
- Glycerol [cytosol] <=> Glycerol [extracellular]. glycerol transport in/out via diffusion reversible, encoded by 1946731_._3_._peg_._324.

citrate lyase activation
- ATP + Dephospho-CoA <=> Adenine + 2'-(5''-triphosphoribosyl)-3'-dephospho-CoA in the cytosol. ATP:3'-dephospho-CoA 5-triphosphoribosyltransferase (EC 2.4.2.52, 2.7.8.25), encoded by 1946731_._3_._peg_._58.

Citrate cycle (TCA cycle)
- NAD + L-Malate <=> NADH + Oxaloacetate + H+ in the cytosol. (S)-malate:NAD+ oxidoreductase (EC 1.1.1.299, 1.1.1.37), encoded by 1946731_._3_._peg_._869 or 1946731_._3_._peg_._869.
- L-Malate <=> H2O + Fumarate in the cytosol. (S)-malate hydro-lyase (fumarate-forming) (EC 4.2.1.2), encoded by 1946731_._3_._peg_._652.

Inositol phosphate metabolism
- ATP + Inositol 1,3,4,6-tetrakisphosphate <=> ADP + Inositol 1,3,4,5,6-pentakisphosphate in the cytosol. ATP:1D-myo-inositol-1,3,4,6-tetrakisphosphate 5-phosphotransferase (EC 2.7.1.140), encoded by 1946731_._3_._peg_._42.

Clavulanic acid biosynthesis
- L-Arginine + Glyceraldehyde3-phosphate <=> Phosphate + H+ + L-N2-(2-Carboxyethyl)arginine in the cytosol. rxn03762 (EC 2.5.1.66), encoded by 1946731_._3_._peg_._828.

Synthesis and degradation of ketone bodies
- H2O + Acetyl-CoA + Acetoacetyl-CoA => CoA + H+ + HMG-CoA in the cytosol. acetyl-CoA:acetoacetyl-CoA C-acetyltransferase (thioester-hydrolysing, carboxymethyl-forming) (EC 2.3.3.10, 4.1.3.5), encoded by 1946731_._3_._peg_._662.

Ether lipid metabolism
- CMP + 2 H+ + Plasmenylethanolamine <=> CDPethanolamine + 1-Alkenyl-2-acylglycerol in the cytosol. rxn07261 (EC 2.7.8.1), encoded by 1946731_._3_._peg_._963.
- CDPethanolamine + 1-Alkyl-2-acylglycerol <=> CMP + 2 H+ + 1-Alkyl-2-acylglycerophosphoethanolamine in the cytosol. CDPethanolamine:1-alkyl-2-acylglycerol ethanolaminephosphotransferase (EC 2.7.8.1), encoded by 1946731_._3_._peg_._963.

Lysine degradation
- 2-Oxo-6-aminocaproate => H2O + H+ + delta1-Piperideine-2-carboxylate in the cytosol. 6-Amino-2-oxohexanoate cyclation, no gene assigned.

Phenylalanine, tyrosine and tryptophan biosynthesis
- H+ + Prephenate => H2O + CO2 + Phenylpyruvate in the cytosol. prephenate hydro-lyase (decarboxylating; phenylpyruvate-forming) (EC 4.2.1.51, 4.2.1.91), encoded by 1946731_._3_._peg_._325.
- H+ + Pretyrosine => H2O + CO2 + L-Phenylalanine in the cytosol. L-arogenate hydro-lyase (decarboxylating; L-phenylalanine-forming) (EC 4.2.1.51, 4.2.1.91), encoded by 1946731_._3_._peg_._325.

Chloroalkane and chloroalkene degradation
- NAD + trans-3-Chloro-2-propene-1-ol <=> NADH + H+ + 3-Chloroallyl aldehyde in the cytosol. trans-3-Chloro-2-propene-1-ol:NAD+ oxidoreductase (EC 1.1.1.1), encoded by 1946731_._3_._peg_._33.
- NAD + cis-3-Chloro-2-propene-1-ol <=> NADH + H+ + cis-3-Chloroallyl aldehyde in the cytosol. cis-3-Chloro-2-propene-1-ol:NAD+ oxidoreductase (EC 1.1.1.1), encoded by 1946731_._3_._peg_._33.

Flavone and flavonol biosynthesis
- S-Adenosyl-L-methionine + Apigenin <=> S-Adenosyl-homocysteine + H+ + Acacetin in the cytosol. S-Adenosyl-L-methionine:5,7,4'-trihydroxyflavone 4'-O-methyltransferase (EC 2.1.1.75), encoded by 1946731_._3_._peg_._920.

Butanoate metabolism
- ACTN <=> (S)-Acetoin in the cytosol. (R)-Acetoin racemase (EC 5.1.2.4), encoded by 1946731_._3_._peg_._738.

rubber biosynthesis
- Isopentenyldiphosphate + Farnesyldiphosphate => PPi + H+ + trans,trans,cis-Geranylgeranyl diphosphate in the cytosol. Farnesyl diphosphate:Isopentenyl diphosphate farnesyl cistransferase (EC 2.5.1.-), encoded by 1946731_._3_._peg_._263.

sophoraflavanone G biosynthesis
- DMAPP + Leachianone G <=> PPi + H+ + Sophoraflavanone G in the cytosol. dimethylallyl-diphosphate:leachianone-G 2''-dimethylallyltransferase (EC 2.5.1.71), encoded by 1946731_._3_._peg_._901.

Naphthalene degradation
- NAD + (2-Naphthyl)methanol <=> NADH + H+ + 2-Naphthaldehyde in the cytosol. (2-naphthyl)methanol:NAD+ oxidoreductase (EC 1.1.1.1), encoded by 1946731_._3_._peg_._33.
- NAD + 1-Naphthalenemethanol <=> NADH + H+ + 1-Naphthaldehyde in the cytosol. 1-hydroxymethylnaphthalene:NAD+ oxidoreductase (EC 1.1.1.1), encoded by 1946731_._3_._peg_._33.

glycerol degradation V
- Phosphoenolpyruvate + Glycerone <=> Pyruvate + Glycerone-phosphate in the cytosol. Phosphoenolpyruvate:glycerone phosphotransferase (EC 2.7.1.121), encoded by 1946731_._3_._peg_._38 or 1946731_._3_._peg_._38 or 1946731_._3_._peg_._39.

Fatty Acid Degradation
- NAD + 1-Alcohol <=> NADH + H+ + RCHO in the cytosol. primary_alcohol:NAD+ oxidoreductase (EC 1.1.1.1, 1.1.1.71), encoded by 1946731_._3_._peg_._33.

ATP biosynthesis
- ADP [cytosol] + Phosphate [cytosol] + 4 H+ [extracellular] <=> H2O [cytosol] + ATP [cytosol] + 3 H+ [cytosol]. F(1)-ATPase (EC 3.6.3.14, 7.1.2.2), encoded by 1946731_._3_._peg_._397 and 1946731_._3_._peg_._398 and 1946731_._3_._peg_._399 and 1946731_._3_._peg_._400.

D-Alanine metabolism
- L-Alanine <=> D-Alanine in the cytosol. alanine racemase (EC 5.1.1.1), encoded by 1946731_._3_._peg_._833.
- ATP + 2 D-Alanine => ADP + Phosphate + H+ + Ala-Ala in the cytosol. D-AlanineD-Alanine ligase (ADP-forming) (EC 6.3.2.4), no gene assigned.

Lipopolysaccharide biosynthesis
- CTP + KDO => PPi + H+ + CMP-KDO in the cytosol. CTP:3-deoxy-D-manno-octulosonate cytidylyltransferase (EC 2.7.7.38), encoded by 1946731_._3_._peg_._262.

superpathway of methylglyoxal degradation
- D-Lactate + Ubiquinone-8 => Pyruvate + Ubiquinol-8 in the cytosol. D-lactate dehydrogenase (EC 1.1.-.-, 1.1.2.4, 1.1.5.-), encoded by 1946731_._3_._peg_._773.

Carotenoid biosynthesis
- Violaxanthin <=> Neoxanthin in the cytosol. violaxanthin-neoxanthin isomerase (epoxide-opening) (EC 5.3.99.9), encoded by 1946731_._3_._peg_._181.
- 9'-cis-Neoxanthin <=> 9-cis-Violaxanthin in the cytosol. violaxanthin-neoxanthin isomerase (epoxide-opening) (EC 5.3.99.9), encoded by 1946731_._3_._peg_._181.

Cyanoamino acid metabolism
- (Z)-Phenylacetaldehyde oxime <=> H2O + Benzyl cyanide in the cytosol. (Z)-phenylacetaldehyde-oxime hydro-lyase (EC 4.99.1.7), encoded by 1946731_._3_._peg_._833.

Metabolism of xenobiotics by cytochrome P450
- NADH + H+ + Chloral hydrate <=> H2O + NAD + Trichloroethanol in the cytosol. Trichloroethanol:NAD+ oxidoreductase (EC 1.1.1.1), encoded by 1946731_._3_._peg_._33.

Glycerolipid metabolism
- ATP + Glycerol <=> ADP + H+ + Glycerol-3-phosphate in the cytosol. ATP:glycerol 3-phosphotransferase (EC 2.7.1.30), encoded by 1946731_._3_._peg_._1050.
- NAD + Glycerol <=> NADH + H+ + D-Glyceraldehyde in the cytosol. Glycerol:NAD+ oxidoreductase (EC 1.1.1.-, 1.1.1.1, 1.1.1.21), encoded by 1946731_._3_._peg_._33.

Ascorbate and aldarate metabolism
- Phosphate + H+ + GDP-L-galactose <=> GDP + L-Galactose 1-phosphate in the cytosol. rxn07493 (EC 2.7.7.-, 2.7.7.69), encoded by 1946731_._3_._peg_._473.

Glycosphingolipid biosynthesis - ganglio series
- CMP-N-acetylneuraminate + GM3 <=> CMP + H+ + GD3 in the cytosol. CMP-N-acetylneuraminate:alpha-N-acetylneuraminyl-2,3-beta-D-galactoside alpha-2,8-N-acetylneuraminyltransferase (EC 2.4.99.8), encoded by 1946731_._3_._peg_._880.

Benzoate degradation
- H+ + 4-Carboxymuconolactone => CO2 + 3-oxoadipate-enol-lactone in the cytosol. 4-Carboxymuconolactone carboxy-lyase (EC 4.1.1.44), encoded by 1946731_._3_._peg_._685.

L-methionine salvage from L-homocysteine
- Homocysteine + S-Methyl-L-methionine <=> 2 L-Methionine + H+ in the cytosol. S-methylmethionine homocysteine transmethylase (EC 2.1.1.10), encoded by 1946731_._3_._peg_._104.

Retinol metabolism
- NAD + Retinol <=> NADH + H+ + Retinal in the cytosol. Retinol:NAD+ oxidoreductase (EC 1.1.1.1, 1.1.1.105), encoded by 1946731_._3_._peg_._33.

Propanoate metabolism
- ATP + Propionate <=> ADP + Propionyl phosphate in the cytosol. ATP:propanoate phosphotransferase (EC 2.7.2.1, 2.7.2.15), encoded by 1946731_._3_._peg_._323.
- NAD + 2-Hydroxybutyrate <=> NADH + H+ + 2-Oxobutyrate in the cytosol. 2-Hydroxybutyrate:NAD+ oxidoreductase (EC 1.1.1.27), encoded by 1946731_._3_._peg_._835.

Drug metabolism - other enzymes
- H2O + H+ + 5'-Deoxy-5-fluorocytidine <=> NH3 + Doxifluridine in the cytosol. 5'-deoxy-5-fluorocytidine aminohydrolase (EC 3.5.4.5), encoded by 1946731_._3_._peg_._883.

C5-Branched dibasic acid metabolism
- CO2 + 2-Oxobutyrate <=> H+ + Methyloxaloacetate in the cytosol. methyloxaloacetate carboxy-lyase (2-oxobutanoate-forming) (EC 4.1.1.3), encoded by 1946731_._3_._peg_._274.

Tyrosine metabolism
- O2 + 2 p-hydroxyphenylpyruvate <=> 2 CO2 + 2 4-Hydroxyphenylacetate in the cytosol. 4-Hydroxyphenylpyruvate:oxygen oxidoreductase (decarboxylating) (EC 1.2.3.13), encoded by 1946731_._3_._peg_._944.
- NAD + 3,4-Dihydroxyphenylethyleneglycol <=> NADH + H+ + 3,4-Dihydroxymandelaldehyde in the cytosol. 3,4-Dihydroxyphenylethyleneglycol:NAD+ oxidoreductase (EC 1.1.1.1), encoded by 1946731_._3_._peg_._33.

sedoheptulose bisphosphate bypass
- ATP + Sedoheptulose7-phosphate <=> ADP + H+ + Sedoheptulose 1,7-bisphosphate in the cytosol. ATP:Sedoheptulose 7-phosphate 1-phosphotransferase (EC 2.7.1.11), encoded by 1946731_._3_._peg_._456.

pentose phosphate pathway (oxidative branch) I
- NADP + D-glucose-6-phosphate <=> NADPH + H+ + 6-phospho-D-glucono-1-5-lactone in the cytosol. D-glucose-6-phosphate:NADP+ 1-oxidoreductase (EC 1.1.1.363, 1.1.1.49), encoded by 1946731_._3_._peg_._795.

Folate biosynthesis
- ATP + L-Glutamate + Dihydropteroate => ADP + Phosphate + H+ + Dihydrofolate in the cytosol. 7,8-dihydropteroate:L-glutamate ligase (ADP-forming) (EC 6.3.2.12, 6.3.2.17), encoded by 1946731_._3_._peg_._975 and 1946731_._3_._peg_._975.
- ATP + L-Glutamate + Tetrahydrofolate => ADP + Phosphate + H+ + THF-L-glutamate in the cytosol. Tetrahydrofolate:L-glutamate gamma-ligase (ADP-forming) (EC 6.3.2.17), encoded by 1946731_._3_._peg_._975 and 1946731_._3_._peg_._975.

superpathway of pentose and pentitol degradation
- D-Arabinonate <=> H2O + 2-Dehydro-3-deoxy-D-xylonate in the cytosol. D-Arabinonate hydro-lyase (EC 4.2.1.5), encoded by 1946731_._3_._peg_._998.

Steroid biosynthesis
- Lanosterol => Squalene 2,3-oxide in the cytosol. (S)-2,3-Epoxysqualene mutase (cyclizing, lanosterol-forming) (EC 5.4.99.7), no gene assigned.
- H2O + NADP + Squalene 2,3-oxide => NADPH + O2 + H+ + Supraene in the cytosol. squalene,NADPH:oxygen oxidoreductase (2,3-epoxidizing) (EC 1.14.13.132, 1.14.99.7), no gene assigned.

Valine, leucine and isoleucine degradation
- 2-Oxoglutarate + L-Leucine => L-Glutamate + 4MOP in the cytosol. L-Leucine:2-oxoglutarate aminotransferase (EC 2.6.1.42, 2.6.1.6, 2.6.1.67), no gene assigned.
- 2-Oxoglutarate + L-Isoleucine => L-Glutamate + 3MOP in the cytosol. L-Isoleucine:2-oxoglutarate aminotransferase (EC 2.6.1.42), no gene assigned.

Fatty acid biosynthesis
- CoA + CO2 + Acetoacetyl-ACP => Acetyl-CoA + Malonyl-acyl-carrierprotein- in the cytosol. FabH (EC 2.3.1.180), no gene assigned.

superpathway of ergosterol biosynthesis I
- NADP + 2 PPi + H+ + Supraene => NADPH + 2 Farnesyldiphosphate in the cytosol. Squalene synthase (EC 2.5.1.21), no gene assigned.

L-isoleucine degradation I
- NAD + CoA + 3MOP => NADH + CO2 + 2-Methylbutyryl-CoA in the cytosol. (S)-3-methyl-2-oxopentanoate:NAD+ 2-oxidoreductase (CoA-methylbutanoylating) (EC 1.2.1.-, 1.2.1.25), no gene assigned.

trehalose biosynthesis I
- UDP + Trehalose 6-phosphate => UDP-glucose + D-glucose-6-phosphate in the cytosol. UDPglucose:D-glucose-6-phosphate 1-alpha-D-glucosyltransferase (EC 2.4.1.15), no gene assigned.

heptadecane biosynthesis
- ATP + ocdca + ACP => PPi + AMP + 2 H+ + Octadecanoyl-ACP in the cytosol. stearate-[acyl-carrier-protein] ligase (EC 6.2.1.20), no gene assigned.

L-leucine degradation I
- NAD + CoA + 4MOP => NADH + CO2 + Isovaleryl-CoA in the cytosol. 4-methyl-2-oxopentanoate:NAD+ oxidoreductase (CoA-mehtylpropanoylating) (EC 1.2.1.25), no gene assigned.

poly(ribitol phosphate) wall teichoic acid biosynthesis I (B. subtilis)
- UDP-N-acetyl-D-mannosamine + Undecaprenyl diphospho N-acetyl-glucosamine => UDP + N-Acetyl-beta-D-mannosaminyl-1,4-N-acetyl-D- glucosaminyldiphosphoundecaprenol in the cytosol. UDP-N-acetyl-D-mannosamine:N-acetyl-beta-D-glucosaminyldiphosphoundecaprenol beta-1,4-N-acetylmannosaminyltransferase (EC 2.4.1.187), no gene assigned.

superpathway of chorismate metabolism
- 1-4-Dihydroxy-2-naphthoate + Farnesylfarnesylgeraniol => CO2 + PPi + 2-Demethylmenaquinol 8 in the cytosol. 1,4-dihydroxy-2-naphthoate octaprenyltransferase (EC 2.5.1.74), no gene assigned.
- S-Adenosyl-L-methionine + 2-Demethylmenaquinol 8 => S-Adenosyl-homocysteine + H+ + Menaquinol 8 in the cytosol. S-adenosylmethione:2-demthylmenaquinole methyltransferase (menaquinone 8) (EC 2.1.1.163), no gene assigned.

enterobacterial common antigen biosynthesis
- UDP-N-acetylglucosamine + Undecaprenylphosphate => UMP + Undecaprenyl diphospho N-acetyl-glucosamine in the cytosol. UDP-N-acetyl-D-glucosamine:undecaprenyl-phosphate N-acetyl-D-glucosamine phosphotransferase (EC 2.7.8.33), no gene assigned.

Nitrogen metabolism
- 2 H2O + NH3 + 6 Cytochrome c3+ => 8 H+ + Nitrite + 6 Cytochrome c2+ in the cytosol. ammonia:ferricytochrome-c oxidoreductase (EC 1.7.2.2), no gene assigned.